One subsystem of AGORA2 Helicobacter pylori Puno120, a genome-scale metabolic model of Helicobacter pylori Puno120, version 2.01: 6 reactions and 6 genes.
Reactions are grouped by the subsystem they have in other AGORA2 strains.

reaction | equation | compartment | EC | gene rule | PMID
ATP synthase (four protons for one ATP), periplasmatic | ADP [cytoplasm] + 4 proton [periplasm] + hydrogenphosphate [cytoplasm] => ATP [cytoplasm] + Water [cytoplasm] + 3 proton [cytoplasm] | several | - | - | -
cytochrome-c oxidase (2 protons) | 2 Ferrocytochrome C + 2 proton + 0.5 O2 => 2 Ferricytochrome c + Water | cytoplasm | 1.9.3.1 | HPPN120_RS00725 or HPPN120_RS00720 or HPPN120_RS00715 or HPPN120_RS00710 | -
Cytochrome oxidase, proton pump (Menaquinol), periplasmatic | 4 proton [cytoplasm] + Menaquinol 8 [cytoplasm] + 0.5 O2 [cytoplasm] => Water [cytoplasm] + 4 proton [periplasm] + Menaquinone 8 [cytoplasm] | several | - | - | -
Fe2 NAD oxidoreductase | 2 Fe2+ + proton + Nicotinamide adenine dinucleotide <=> 2 Fe3+ + Nicotinamide adenine dinucleotide - reduced | cytoplasm | - | HPPN120_RS01195 | -
flavin reductase (NAD) | proton + Nicotinamide adenine dinucleotide - reduced + Riboflavin => Nicotinamide adenine dinucleotide + Reduced riboflavin | cytoplasm | 1.5.1.36, 1.5.1.41 | HPPN120_RS02735 | -
NADH dehydrogenase (ubiquinone-8 & 3.5 protons), periplasmatic | 4.5 proton [cytoplasm] + Nicotinamide adenine dinucleotide - reduced [cytoplasm] + Ubiquinone-8 [cytoplasm] => 3.5 proton [periplasm] + Nicotinamide adenine dinucleotide [cytoplasm] + Ubiquinol-8 [cytoplasm] | several | - | - | -

Subsystem: Respiration